A KEGG organism pathway
Organism: Pectobacterium carotovorum subsp. carotovorum PC1 (Prokaryotes > Bacteria > Enterobacteria > Pectobacterium) (part 5 of 8)
Projected from a reference pathway through KEGG orthologs, so not all of it need apply to this organism.

Reaction sequence 76 (genes listed for only part of it):
(1) Ascorbate <=> L-Ascorbate 6-phosphate. Protein N(pi)-phospho-L-histidine + Ascorbate <=> Protein histidine + L-Ascorbate 6-phosphate (R07671, EC 2.7.1.194). Catalysed by ascorbate PTS system EIIA or EIIAB component: PC1_1952, PC1_3548; ascorbate PTS system EIIB component: PC1_1955, PC1_3549; ascorbate PTS system EIIC component: PC1_1954, PC1_3550.
(2) L-Ascorbate 6-phosphate <=> 3-Dehydro-L-gulonate 6-phosphate. Reaction R07677. No gene is listed for this step.
(3) 3-Dehydro-L-gulonate 6-phosphate <=> L-Xylulose 5-phosphate. 3-Dehydro-L-gulonate 6-phosphate + H+ <=> L-Xylulose 5-phosphate + CO2 (R07125, EC 4.1.1.85). Catalysed by 3-dehydro-L-gulonate-6-phosphate decarboxylase: PC1_3696.
(4) L-Xylulose 5-phosphate <=> L-Ribulose 5-phosphate. L-Ribulose 5-phosphate <=> L-Xylulose 5-phosphate (R03244, EC 5.1.3.22). Catalysed by L-ribulose-5-phosphate 3-epimerase: PC1_3697.
(5) L-Ribulose 5-phosphate <=> D-Xylulose 5-phosphate (R05850, EC 5.1.3.4). Catalysed by L-ribulose-5-phosphate 4-epimerase: PC1_2362, PC1_3698.

Reaction sequence 77 (genes listed for only part of it):
(1) AMP <=> IMP. Reaction R00181. No gene is listed for this step.
(2) IMP <=> Inosine. IMP + H2O <=> Inosine + Orthophosphate (R01126, EC 3.1.3.5, 3.1.3.-). Catalysed by 5'-nucleotidase / UDP-sugar diphosphatase: PC1_1083; GMP/IMP 5'-nucleotidase: PC1_3893.
(3) From the substrate of step 1: AMP <=> Adenosine. AMP + H2O <=> Adenosine + Orthophosphate (R00183, EC 3.1.3.5). Catalysed by 5'-nucleotidase / UDP-sugar diphosphatase: PC1_1083.
(4) Adenosine <=> Inosine. Adenosine + H2O <=> Inosine + Ammonia (R01560, EC 3.5.4.4). Catalysed by adenosine deaminase: PC1_2036; purine-nucleoside/S-methyl-5'-thioadenosine phosphorylase / adenosine deaminase: PC1_3142.
(5) Inosine <=> Hypoxanthine. Inosine + Orthophosphate <=> Hypoxanthine + alpha-D-Ribose 1-phosphate (R01863, EC 2.4.2.1). Catalysed by purine-nucleoside phosphorylase: PC1_0602; purine-nucleoside/S-methyl-5'-thioadenosine phosphorylase / adenosine deaminase: PC1_3142; purine/pyrimidine-nucleoside phosphorylase: PC1_0998.
(6) Hypoxanthine <=> Xanthine. Reaction R01768 or R01769. No gene is listed for this step.
(7) Xanthine <=> Urate. Reaction R02103 or R02107. No gene is listed for this step.

Reaction sequence 78 (genes listed for only part of it):
(1) L-Glutamate <=> 4-Aminobutanoate. Reaction R00261. No gene is listed for this step.
(2) 4-Aminobutanoate <=> Succinate semialdehyde. 4-Aminobutanoate + 2-Oxoglutarate <=> Succinate semialdehyde + L-Glutamate (R01648, EC 2.6.1.19). Catalysed by 4-aminobutyrate aminotransferase: PC1_2233.
(3) Succinate semialdehyde <=> Succinate. Succinate semialdehyde + NAD+ + H2O <=> Succinate + NADH + H+ (R00713, EC 1.2.1.16). Catalysed by succinate-semialdehyde dehydrogenase / glutarate-semialdehyde dehydrogenase: PC1_0265, PC1_2232. Alternatively: Succinate semialdehyde + NADP+ + H2O <=> Succinate + NADPH + H+ (R00714, EC 1.2.1.16, 1.2.1.79). Catalysed by succinate-semialdehyde dehydrogenase / glutarate-semialdehyde dehydrogenase: PC1_0265, PC1_2232.

Reaction sequence 79 (genes listed for only part of it):
(1) Tetrahydrofolate <=> 5,10-Methylenetetrahydrofolate. Reaction R00945 (PC1_3044, PC1_3838), as in step 1 of reaction sequence 74.
(2) 5,10-Methylenetetrahydrofolate <=> 5,10-Methenyltetrahydrofolate. 5,10-Methylenetetrahydrofolate + NADP+ <=> 5,10-Methenyltetrahydrofolate + NADPH (R01220, EC 1.5.1.5). Catalysed by methylenetetrahydrofolate dehydrogenase (NADP+) / methenyltetrahydrofolate cyclohydrolase: PC1_2931.
(3) 5,10-Methenyltetrahydrofolate <=> 10-Formyltetrahydrofolate. 5,10-Methenyltetrahydrofolate + H2O <=> 10-Formyltetrahydrofolate + H+ (R01655, EC 3.5.4.9). Catalysed by methylenetetrahydrofolate dehydrogenase (NADP+) / methenyltetrahydrofolate cyclohydrolase: PC1_2931.
(4) 10-Formyltetrahydrofolate <=> Tetrahydrofolate. Reaction R00943. No gene is listed for this step.

Reaction sequence 80 (genes listed for only part of it):
(1) Pyruvate <=> (R)-2-Methylmalate. Reaction R07399. No gene is listed for this step.
(2) (R)-2-Methylmalate <=> 2-Methylmaleate. (R)-2-Methylmalate <=> 2-Methylmaleate + H2O (R03896, EC 4.2.1.35). Catalysed by 3-isopropylmalate/(R)-2-methylmalate dehydratase large subunit: PC1_3609; 3-isopropylmalate/(R)-2-methylmalate dehydratase small subunit: PC1_3610.
(3) 2-Methylmaleate <=> D-erythro-3-Methylmalate. 2-Methylmaleate + H2O <=> D-erythro-3-Methylmalate (R03898, EC 4.2.1.35). Catalysed by 3-isopropylmalate/(R)-2-methylmalate dehydratase large subunit: PC1_3609; 3-isopropylmalate/(R)-2-methylmalate dehydratase small subunit: PC1_3610.
(4) D-erythro-3-Methylmalate <=> 2-Oxobutanoate. 2-Oxobutanoate + CO2 + NADH + H+ <=> D-erythro-3-Methylmalate + NAD+ (R00994, EC 1.1.1.85). Catalysed by 3-isopropylmalate dehydrogenase: PC1_3608.

Reaction sequence 81 (genes listed for only part of it):
(1) L-Methionine <=> S-Adenosyl-L-methionine. Reaction R00177 (PC1_3707), as in step 1 of reaction sequence 8.
(2) S-Adenosyl-L-methionine <=> S-Adenosyl-L-homocysteine. Reaction R10404. No gene is listed for this step.
(3) S-Adenosyl-L-homocysteine <=> S-Ribosyl-L-homocysteine. S-Adenosyl-L-homocysteine + H2O <=> S-Ribosyl-L-homocysteine + Adenine (R00194, EC 3.2.2.9). Catalysed by adenosylhomocysteine nucleosidase: PC1_3098.
(4) S-Ribosyl-L-homocysteine <=> L-Homocysteine. S-Ribosyl-L-homocysteine <=> (S)-4,5-Dihydroxypentane-2,3-dione + L-Homocysteine (R01291, EC 4.4.1.21). Catalysed by S-ribosylhomocysteine lyase: PC1_3206.
(5) L-Homocysteine <=> L-Cystathionine. Reaction R10305. No gene is listed for this step.
(6) L-Cystathionine <=> L-Cysteine. Reaction R01001. No gene is listed for this step.

Reaction sequence 82 (genes listed for only part of it):
(1) Pectin <=> Pectate. Pectin + n H2O <=> n Methanol + Pectate (R02362, EC 3.1.1.11). Catalysed by pectinesterase: PC1_3047, PC1_4146.
(2) Pectate <=> Digalacturonate. Pectate + H2O <=> Digalacturonate + Pectate (R02360, EC 3.2.1.15). Catalysed by polygalacturonase: PC1_0989, PC1_2125.
(3) Digalacturonate <=> D-Galacturonate. Reaction R07413. No gene is listed for this step.

Reaction sequence 83 (genes listed for only part of it):
(1) GMP <=> Guanosine. GMP + H2O <=> Guanosine + Orthophosphate (R01227, EC 3.1.3.5, 3.1.3.-). Catalysed by 5'-nucleotidase / UDP-sugar diphosphatase: PC1_1083; GMP/IMP 5'-nucleotidase: PC1_3893.
(2) Guanosine <=> Guanine. Guanosine + Orthophosphate <=> Guanine + alpha-D-Ribose 1-phosphate (R02147, EC 2.4.2.1). Catalysed by purine-nucleoside phosphorylase: PC1_0602; purine-nucleoside/S-methyl-5'-thioadenosine phosphorylase / adenosine deaminase: PC1_3142; purine/pyrimidine-nucleoside phosphorylase: PC1_0998.
(3) Guanine <=> Xanthine. Reaction R01676. No gene is listed for this step.
(4) Xanthine <=> Urate. Reaction R02103 or R02107. No gene is listed for this step.

Reaction sequence 84 (genes listed for only part of it):
(1) Sedoheptulose 7-phosphate <=> D-glycero-alpha-D-manno-Heptose 7-phosphate (R09769, EC 5.3.1.28). Catalysed by D-sedoheptulose 7-phosphate isomerase: PC1_3296.
(2) D-glycero-alpha-D-manno-Heptose 7-phosphate <=> D-glycero-alpha-D-manno-Heptose 1,7-bisphosphate. Reaction R09770. No gene is listed for this step.
(3) D-glycero-alpha-D-manno-Heptose 1,7-bisphosphate <=> D-glycero-alpha-D-manno-Heptose 1-phosphate. D-glycero-alpha-D-manno-Heptose 1,7-bisphosphate + H2O <=> D-glycero-alpha-D-manno-Heptose 1-phosphate + Orthophosphate (R09771, EC 3.1.3.83). Catalysed by D-glycero-D-manno-heptose 1,7-bisphosphate phosphatase: PC1_3341.
(4) D-glycero-alpha-D-manno-Heptose 1-phosphate <=> GDP-D-glycero-alpha-D-manno-heptose. Reaction R09772. No gene is listed for this step.

Reaction sequence 85 (genes listed for only part of it):
(1) UDP-N-acetyl-alpha-D-glucosamine <=> UDP-N-acetyl-2-amino-2-deoxy-D-glucuronate. UDP-N-acetyl-alpha-D-glucosamine + 2 NAD+ + H2O <=> UDP-N-acetyl-2-amino-2-deoxy-D-glucuronate + 2 NADH + 2 H+ (R00421, EC 1.1.1.136). Catalysed by UDP-N-acetyl-D-glucosamine/UDP-N-acetyl-D-galactosamine dehydrogenase: PC1_2901.
(2) UDP-N-acetyl-2-amino-2-deoxy-D-glucuronate <=> UDP-N-acetyl-D-galactosaminuronic acid. Reaction R08706. No gene is listed for this step.
(3) From the substrate of step 1: UDP-N-acetyl-alpha-D-glucosamine <=> UDP-N-acetyl-D-galactosamine. Reaction R00418. No gene is listed for this step.
(4) UDP-N-acetyl-D-galactosamine <=> UDP-N-acetyl-D-galactosaminuronic acid. UDP-N-acetyl-D-galactosamine + 2 NAD+ + H2O <=> UDP-N-acetyl-D-galactosaminuronic acid + 2 NADH + 2 H+ (R06894, EC 1.1.1.-). Catalysed by UDP-N-acetyl-D-glucosamine/UDP-N-acetyl-D-galactosamine dehydrogenase: PC1_2901.

Further reactions:
3-Oxopropanoate <=> 3-Hydroxypropanoate. 3-Hydroxypropanoate + NADP+ <=> 3-Oxopropanoate + NADPH + H+ (R09289, EC 1.1.1.-). Catalysed by 3-hydroxy acid dehydrogenase / malonic semialdehyde reductase: PC1_2050.
3-Hydroxypropionyl-CoA <=> Propenoyl-CoA. 3-Hydroxypropionyl-CoA <=> Propenoyl-CoA + H2O (R03045, EC 4.2.1.17). Catalysed by 3-hydroxyacyl-CoA dehydrogenase / enoyl-CoA hydratase / 3-hydroxybutyryl-CoA epimerase: PC1_2821; 3-hydroxyacyl-CoA dehydrogenase / enoyl-CoA hydratase / 3-hydroxybutyryl-CoA epimerase / enoyl-CoA isomerase: PC1_4044.
Propenoyl-CoA <=> Propanoyl-CoA. Propanoyl-CoA + NADP+ <=> Propenoyl-CoA + NADPH + H+ (R00919, EC 1.3.1.-). Catalysed by acrylyl-CoA reductase (NADPH): PC1_0249, PC1_1474.
2-Hydroxymuconate <=> gamma-Oxalocrotonate (R03966, EC 5.3.2.6). Catalysed by 4-oxalocrotonate tautomerase: PC1_0732, PC1_2057.
Acetaldehyde <=> Acetyl-CoA. Acetaldehyde + CoA + NAD+ <=> Acetyl-CoA + NADH + H+ (R00228, EC 1.2.1.10). Catalysed by acetaldehyde dehydrogenase / alcohol dehydrogenase: PC1_1983.
2-Hydroxy-5-methyl-cis,cis-muconate <=> 2-Oxo-5-methyl-cis-muconate (R05389, EC 5.3.2.6). Catalysed by 4-oxalocrotonate tautomerase: PC1_0732, PC1_2057.
3-Oxo-OPC8-CoA <=> OPC6-CoA. OPC6-CoA + Acetyl-CoA <=> CoA + 3-Oxo-OPC8-CoA (R07891, EC 2.3.1.16). Catalysed by acetyl-CoA acyltransferase: PC1_2822, PC1_4045.
3-Oxo-OPC6-CoA <=> OPC4-CoA. OPC4-CoA + Acetyl-CoA <=> CoA + 3-Oxo-OPC6-CoA (R07895, EC 2.3.1.16). Catalysed by acetyl-CoA acyltransferase: PC1_2822, PC1_4045.
3-Oxo-OPC4-CoA <=> (+)-7-Isojasmonic acid CoA. (+)-7-Isojasmonic acid CoA + Acetyl-CoA <=> CoA + 3-Oxo-OPC4-CoA (R07899, EC 2.3.1.16). Catalysed by acetyl-CoA acyltransferase: PC1_2822, PC1_4045.
2-Oxoglutarate <=> L-Glutamate. L-Glutamate + NADP+ + H2O <=> 2-Oxoglutarate + Ammonia + NADPH + H+ (R00248, EC 1.4.1.13, 1.4.1.4). Catalysed by glutamate dehydrogenase (NADP+): PC1_4200; glutamate synthase (NADPH) large chain: PC1_0299; glutamate synthase (NADPH) small chain: PC1_0298.
D-Erythrose 4-phosphate + Glycerone phosphate <=> Sedoheptulose 1,7-bisphosphate. Sedoheptulose 1,7-bisphosphate <=> Glycerone phosphate + D-Erythrose 4-phosphate (R01829, EC 4.1.2.13). Catalysed by fructose-bisphosphate aldolase, class II: PC1_0323, PC1_0324, PC1_3700.
trans-Anhydromevalonate 5-phosphate <=> Isopentenyl phosphate. trans-Anhydromevalonate 5-phosphate <=> Isopentenyl phosphate + CO2 (R12895, EC 4.1.1.126). Catalysed by flavin prenyltransferase: PC1_2792.
5-Oxopentanoate <=> Glutarate. 5-Oxopentanoate + NAD+ + H2O <=> Glutarate + NADH + H+ (R02401, EC 1.2.1.20). Catalysed by succinate-semialdehyde dehydrogenase / glutarate-semialdehyde dehydrogenase: PC1_0265, PC1_2232.
L-Lysine <=> D-Lysine (R00460, EC 5.1.1.10). Catalysed by amino-acid racemase: PC1_1171.
(R)-2-Hydroxyglutarate <=> 2-Oxoglutarate (R13036, EC 1.1.-.-). Catalysed by (R)-2-hydroxyglutarate dehydrogenase: PC1_2453.
2-Phosphoglycolate <=> Glycolate. 2-Phosphoglycolate + H2O <=> Glycolate + Orthophosphate (R01334, EC 3.1.3.18). Catalysed by phosphoglycolate phosphatase: PC1_3478, PC1_3878.
Hydroxypyruvate <=> D-Glycerate. D-Glycerate + NADP+ <=> Hydroxypyruvate + NADPH + H+ (R01392, EC 1.1.1.79, 1.1.1.81). Catalysed by glyoxylate/hydroxypyruvate/2-ketogluconate reductase: PC1_4173.
Uridine <=> alpha-D-Ribose 1-phosphate. Uridine + Orthophosphate <=> Uracil + alpha-D-Ribose 1-phosphate (R01876, EC 2.4.2.2, 2.4.2.3). Catalysed by uridine phosphorylase: PC1_4067; purine/pyrimidine-nucleoside phosphorylase: PC1_0998.
D-Xylulose <=> D-Xylulose 5-phosphate. ATP + D-Xylulose <=> ADP + D-Xylulose 5-phosphate (R01639, EC 2.7.1.17). Catalysed by xylulokinase: PC1_2718, PC1_4156.
Cob(II)yrinate a,c diamide <=> Adenosyl cobyrinate a,c diamide. 2 ATP + 2 Cob(II)yrinate a,c diamide + [Reduced NADPH---hemoprotein reductase] <=> 2 Triphosphate + 2 Adenosyl cobyrinate a,c diamide + [Oxidized NADPH---hemoprotein reductase] (R12184, EC 2.5.1.17). Catalysed by cob(I)alamin adenosyltransferase: PC1_2011.
5-Carboxy-2-pentenoyl-CoA <=> (3S)-3-Hydroxyadipyl-CoA. 5-Carboxy-2-pentenoyl-CoA + H2O <=> (3S)-3-Hydroxyadipyl-CoA (R06942, EC 4.2.1.17). Catalysed by 3-hydroxyacyl-CoA dehydrogenase / enoyl-CoA hydratase / 3-hydroxybutyryl-CoA epimerase: PC1_2821; 3-hydroxyacyl-CoA dehydrogenase / enoyl-CoA hydratase / 3-hydroxybutyryl-CoA epimerase / enoyl-CoA isomerase: PC1_4044.
(3S)-3-Hydroxyadipyl-CoA <=> 3-Oxoadipyl-CoA. (3S)-3-Hydroxyadipyl-CoA + NAD+ <=> 3-Oxoadipyl-CoA + NADH + H+ (R06941, EC 1.1.1.35). Catalysed by 3-hydroxyacyl-CoA dehydrogenase / enoyl-CoA hydratase / 3-hydroxybutyryl-CoA epimerase: PC1_2821; 3-hydroxyacyl-CoA dehydrogenase / enoyl-CoA hydratase / 3-hydroxybutyryl-CoA epimerase / enoyl-CoA isomerase: PC1_4044.
3-Oxoadipyl-CoA <=> Succinyl-CoA. Succinyl-CoA + Acetyl-CoA <=> CoA + 3-Oxoadipyl-CoA (R00829, EC 2.3.1.16). Catalysed by acetyl-CoA acyltransferase: PC1_2822, PC1_4045.
3,4-Dihydroxy-L-phenylalanine <=> 4,5-seco-Dopa. 3,4-Dihydroxy-L-phenylalanine + Oxygen <=> 4,5-seco-Dopa (R08836, EC 1.13.11.-). Catalysed by 4,5-DOPA dioxygenase extradiol: PC1_0310.
Coproporphyrin III <=> Fe-coproporphyrin III. Fe-coproporphyrin III + 2 H+ <=> Coproporphyrin III + Fe2+ (R11329, EC 4.99.1.9). Catalysed by protoporphyrin/coproporphyrin ferrochelatase: PC1_1081.
L-Leucine <=> 4-Methyl-2-oxopentanoate. L-Leucine + 2-Oxoglutarate <=> 4-Methyl-2-oxopentanoate + L-Glutamate (R01090, EC 2.6.1.42). Catalysed by branched-chain amino acid aminotransferase: PC1_2699, PC1_4030.
Oxaloacetate <=> L-Aspartate. L-Aspartate + 2-Oxoglutarate <=> Oxaloacetate + L-Glutamate (R00355, EC 2.6.1.1). Catalysed by aspartate aminotransferase: PC1_1783.
Pyruvate <=> L-Alanine. L-Alanine + 2-Oxoglutarate <=> Pyruvate + L-Glutamate (R00258, EC 2.6.1.2). Catalysed by alanine-synthesizing transaminase: PC1_2774.
N-Acetyl-L-citrulline <=> L-Citrulline. N-Acetyl-L-citrulline + H2O <=> Acetate + L-Citrulline (R09107, EC 3.5.1.16). Catalysed by acetylornithine deacetylase: PC1_4061.
Anthraniloyl-CoA <=> 2-Methylquinolin-4-ol. Anthraniloyl-CoA + 2 Malonyl-CoA <=> 2-Methylquinolin-4-ol + 3 CO2 + 3 CoA (R12049, EC 2.3.1.-). Catalysed by acyl carrier protein: PC1_2502.
Indoleglycerol phosphate <=> Indole. Indoleglycerol phosphate <=> Indole + D-Glyceraldehyde 3-phosphate (R02340, EC 4.2.1.20). Catalysed by tryptophan synthase alpha chain: PC1_2002; tryptophan synthase beta chain: PC1_2003.
Acetate <=> Acetyl-CoA. ATP + Acetate + CoA <=> AMP + Diphosphate + Acetyl-CoA (R00235, EC 6.2.1.1). Catalysed by acetyl-CoA synthetase: PC1_0685.
L-Gulonate <=> L-Gulono-1,4-lactone. L-Gulono-1,4-lactone + H2O <=> L-Gulonate (R02933, EC 3.1.1.17). Catalysed by gluconolactonase: PC1_3691.
CO2 <=> Formate. CO2 + Hydrogen <=> Formate (R12754, EC 1.17.98.5). Catalysed by formate dehydrogenase (hydrogenase) / hydrogen-dependent carbon dioxide reductase: PC1_1383.
5,10-Methylenetetrahydrofolate <=> 5-Methyltetrahydrofolate. 5-Methyltetrahydrofolate + NAD+ <=> 5,10-Methylenetetrahydrofolate + NADH + H+ (R07168, EC 1.5.1.54). Catalysed by methylenetetrahydrofolate reductase (NADH): PC1_0185.
D-Galactonate <=> 2-Dehydro-3-deoxy-D-galactonate. D-Galactonate <=> 2-Dehydro-3-deoxy-D-galactonate + H2O (R03033, EC 4.2.1.6). Catalysed by galactonate dehydratase: PC1_2688.
Cadaverine <=> 5-Aminopentanal. Cadaverine + 2-Oxoglutarate <=> 5-Aminopentanal + L-Glutamate (R12214, EC 2.6.1.82). Catalysed by putrescine aminotransferase: PC1_0434, PC1_1416.
5-Aminopentanal <=> 5-Aminopentanoate. 5-Aminopentanal + NAD+ + H2O <=> 5-Aminopentanoate + NADH + H+ (R12215, EC 1.2.1.19). Catalysed by aminobutyraldehyde dehydrogenase: PC1_1415.
Phosphoenolpyruvate <=> 3-Phosphonopyruvate (R00661, EC 5.4.2.9). Catalysed by phosphoenolpyruvate phosphomutase: PC1_0476.
3-Phosphonopyruvate <=> Phosphonoacetaldehyde. 3-Phosphonopyruvate <=> Phosphonoacetaldehyde + CO2 (R04053, EC 4.1.1.82). Catalysed by phosphonopyruvate decarboxylase: PC1_0477.
Thiamin monophosphate <=> Thiamine. Thiamin monophosphate + H2O <=> Thiamine + Orthophosphate (R02135, EC 3.1.3.1, 3.1.3.100). Catalysed by alkaline phosphatase: PC1_3920; ribosome biogenesis GTPase / thiamine phosphate phosphatase: PC1_3754.
(S)-Allantoin <=> Allantoate. (S)-Allantoin + H2O <=> Allantoate (R02425, EC 3.5.2.5). Catalysed by allantoinase: PC1_0659.
L-Threonine <=> 2-Oxobutanoate. L-Threonine <=> 2-Oxobutanoate + Ammonia (R00996, EC 4.3.1.19). Catalysed by threonine dehydratase: PC1_4028.
7,8-Dihydroneopterin 3'-triphosphate <=> 6-Pyruvoyltetrahydropterin. 7,8-Dihydroneopterin 3'-triphosphate <=> 6-Pyruvoyltetrahydropterin + Triphosphate (R04286, EC 4.2.3.12). Catalysed by 6-pyruvoyltetrahydropterin/6-carboxytetrahydropterin synthase: PC1_3372.
6-Amino-6-deoxyfutalosine <=> Futalosine. 6-Amino-6-deoxyfutalosine + H2O <=> Futalosine + Ammonia (R10695, EC 3.5.4.40). Catalysed by aminodeoxyfutalosine deaminase: PC1_2898.
Ammonia <=> L-Glutamine. ATP + L-Glutamate + Ammonia <=> ADP + Orthophosphate + L-Glutamine (R00253, EC 6.3.1.2). Catalysed by glutamine synthetase: PC1_4220.
(2R)-3-Sulfolactate <=> 3-Sulfopyruvate. (2R)-3-Sulfolactate + NAD+ <=> 3-Sulfopyruvate + NADH + H+ (R07136, EC 1.1.1.37). Catalysed by malate dehydrogenase: PC1_0553.
L-Aspartate 4-semialdehyde <=> L-2,4-Diaminobutanoate. L-Glutamate + L-Aspartate 4-semialdehyde <=> 2-Oxoglutarate + L-2,4-Diaminobutanoate (R06977, EC 2.6.1.76). Catalysed by diaminobutyrate-2-oxoglutarate transaminase: PC1_2060.
3-Oxopropanoate <=> Acetyl-CoA. 3-Oxopropanoate + CoA + NAD+ <=> Acetyl-CoA + CO2 + NADH + H+ (R00705, EC 1.2.1.18, 1.2.1.27). Catalysed by malonate-semialdehyde dehydrogenase (acetylating) / methylmalonate-semialdehyde dehydrogenase: PC1_1334.
3-Oxopropanoate <=> Acetyl-CoA. 3-Oxopropanoate + CoA + NADP+ <=> Acetyl-CoA + CO2 + NADPH + H+ (R00706, EC 1.2.1.18). Catalysed by malonate-semialdehyde dehydrogenase (acetylating) / methylmalonate-semialdehyde dehydrogenase: PC1_1334.
O-Phospho-L-homoserine <=> L-Threonine. O-Phospho-L-homoserine + H2O <=> L-Threonine + Orthophosphate (R01466, EC 4.2.3.1). Catalysed by threonine synthase: PC1_3666.
Reduced FMN <=> FMN. Reduced FMN + NAD+ <=> FMN + NADH + H+ (R05705, EC 1.5.1.39, 1.5.1.41). Catalysed by NAD(P)H-flavin reductase: PC1_4046; FMN reductase [NAD(P)H]: PC1_0338.
1-Dephospho-KDO2-lipid A <=> 1-PEtN-KDO2-lipid A. Phosphatidylethanolamine + 1-Dephospho-KDO2-lipid A <=> Diacylglycerol + 1-PEtN-KDO2-lipid A (R12202, EC 2.7.8.43). Catalysed by lipid A ethanolaminephosphotransferase: PC1_2128, PC1_3835.
Uracil <=> (Z)-3-Ureidoacrylate peracid. Uracil + Reduced FMN + Oxygen <=> (Z)-3-Ureidoacrylate peracid + FMN (R09936, EC 1.14.99.46). Catalysed by flavin reductase: PC1_2148.
L-Serine <=> Pyruvate. L-Serine <=> Pyruvate + Ammonia (R00220, EC 4.3.1.17, 4.3.1.19). Catalysed by L-serine dehydratase: PC1_1928, PC1_2940; threonine dehydratase: PC1_4028.
8-Amino-7-(carboxyamino)nonanoate <=> Dethiobiotin. 8-Amino-7-(carboxyamino)nonanoate + ATP <=> Dethiobiotin + ADP + Orthophosphate (R12934, EC 6.3.3.3). Catalysed by dethiobiotin synthetase: PC1_1508, PC1_2045.
Decaprenol phosphate + UDP-N-acetyl-D-glucosamine <=> GlcNAc-pyrophosphoryldecaprenol. UDP-N-acetyl-D-glucosamine + Decaprenol phosphate <=> UMP + GlcNAc-pyrophosphoryldecaprenol (R12075, EC 2.7.8.35). Catalysed by UDP-GlcNAc:undecaprenyl-phosphate/decaprenyl-phosphate GlcNAc-1-phosphate transferase: PC1_1295, PC1_4010.
L-Serine + L-Homocysteine <=> L-Cystathionine. L-Serine + L-Homocysteine <=> L-Cystathionine + H2O (R01290, EC 4.2.1.22). Catalysed by cystathionine beta-synthase: PC1_3903.
1D-myo-Inositol 3-phosphate <=> myo-Inositol. 1D-myo-Inositol 3-phosphate + H2O <=> myo-Inositol + Orthophosphate (R01187, EC 3.1.3.25). Catalysed by myo-inositol-1(or 4)-monophosphatase: PC1_3034.
L-Arginine <=> Agmatine. L-Arginine <=> Agmatine + CO2 (R00566, EC 4.1.1.19). Catalysed by arginine decarboxylase: PC1_3706.
(S)-Malate <=> Pyruvate + CO2. (S)-Malate + NADP+ <=> Pyruvate + CO2 + NADPH + H+ (R00216, EC 1.1.1.40). Catalysed by malate dehydrogenase (oxaloacetate-decarboxylating)(NADP+): PC1_0754.
sn-Glycerol 3-phosphate <=> 1-Acyl-sn-glycerol 3-phosphate. sn-Glycerol 3-phosphate + Acyl-CoA <=> 1-Acyl-sn-glycerol 3-phosphate + CoA (R00851, EC 2.3.1.15). Catalysed by glycerol-3-phosphate O-acyltransferase: PC1_0512.
1-Acyl-sn-glycerol 3-phosphate <=> Phosphatidate. Phosphatidate + CoA <=> 1-Acyl-sn-glycerol 3-phosphate + Acyl-CoA (R02241, EC 2.3.1.51). Catalysed by 1-acyl-sn-glycerol-3-phosphate acyltransferase: PC1_0333.
(S)-1-Pyrroline-5-carboxylate <=> L-Proline. L-Proline + NAD+ <=> (S)-1-Pyrroline-5-carboxylate + NADH + H+ (R01248, EC 1.5.1.2). Catalysed by pyrroline-5-carboxylate reductase: PC1_3451.
1,6-Anhydro-N-acetyl-beta-muramate <=> N-Acetylmuramic acid 6-phosphate. ATP + 1,6-Anhydro-N-acetyl-beta-muramate + H2O <=> ADP + N-Acetylmuramic acid 6-phosphate (R12755, EC 2.7.1.170). Catalysed by anhydro-N-acetylmuramic acid kinase: PC1_2380.
Prephenate <=> L-Arogenate. Oxaloacetate + L-Arogenate <=> L-Aspartate + Prephenate (R01731, EC 2.6.1.57). Catalysed by aromatic-amino-acid transaminase: PC1_3504.
alpha-D-Glucose 6-phosphate <=> D-Glucose 1-phosphate. D-Glucose 1-phosphate <=> alpha-D-Glucose 6-phosphate (R00959, EC 5.4.2.2). Catalysed by phosphoglucomutase: PC1_1212.
L-Ornithine <=> D-Ornithine (R00672, EC 5.1.1.10). Catalysed by amino-acid racemase: PC1_1171.
L-Arogenate <=> L-Phenylalanine. L-Arogenate <=> L-Phenylalanine + H2O + CO2 (R00691, EC 4.2.1.51). Catalysed by chorismate mutase / prephenate dehydratase: PC1_3146.
N-Acetyl-D-glucosamine <=> N-Acetyl-D-glucosamine 6-phosphate. ATP + N-Acetyl-D-glucosamine <=> ADP + N-Acetyl-D-glucosamine 6-phosphate (R01201, EC 2.7.1.59). Catalysed by N-acetylglucosamine kinase: PC1_2474.
L-Ornithine <=> Putrescine. L-Ornithine <=> Putrescine + CO2 (R00670, EC 4.1.1.17). Catalysed by ornithine decarboxylase: PC1_0872.
Nitrite <=> Ammonia. Ammonia + 3 NADP+ + 2 H2O <=> Nitrite + 3 NADPH + 3 H+ (R00789, EC 1.7.1.4). Catalysed by nitrite reductase [NAD(P)H]: PC1_2730.
GDP-4-dehydro-6-deoxy-D-mannose <=> GDP-L-fucose. GDP-L-fucose + NADP+ <=> GDP-4-dehydro-6-deoxy-D-mannose + NADPH + H+ (R05692, EC 1.1.1.271). Catalysed by GDP-L-fucose synthase: PC1_1313.
Hexadecanoic acid <=> Palmitoyl-CoA. ATP + Hexadecanoic acid + CoA <=> AMP + Palmitoyl-CoA + Diphosphate (R01280, EC 6.2.1.3). Catalysed by long-chain-fatty-acid---CoA ligase: PC1_1936, PC1_3606.
Ubiquinone + NADH + H+ => Ubiquinol + NAD+. Ubiquinone + NADH + H+ + 4 H+ <=> Ubiquinol + NAD+ + 4 H+ (R11945, EC 7.1.1.2). Catalysed by NADH-quinone oxidoreductase subunit A: PC1_2772; NADH-quinone oxidoreductase subunit B: PC1_2771; NADH-quinone oxidoreductase subunit E: PC1_2769; NADH-quinone oxidoreductase subunit F: PC1_2768; NADH-quinone oxidoreductase subunit G: PC1_2767; NADH-quinone oxidoreductase subunit H: PC1_2766; NADH-quinone oxidoreductase subunit I: PC1_2765; NADH-quinone oxidoreductase subunit J: PC1_2764; NADH-quinone oxidoreductase subunit K: PC1_2763; NADH-quinone oxidoreductase subunit L: PC1_2762; NADH-quinone oxidoreductase subunit M: PC1_2761; NADH-quinone oxidoreductase subunit N: PC1_2760; NADH-quinone oxidoreductase subunit C/D: PC1_2770.
D-Ribose 5-phosphate <=> 5-Phospho-alpha-D-ribose 1-diphosphate. ATP + D-Ribose 5-phosphate <=> AMP + 5-Phospho-alpha-D-ribose 1-diphosphate (R01049, EC 2.7.6.1). Catalysed by ribose-phosphate pyrophosphokinase: PC1_2118.
2-Oxoadipate <=> Glutaryl-CoA. 2-Oxoadipate + CoA + NAD+ <=> Glutaryl-CoA + CO2 + NADH + H+ (R01933, EC 1.2.1.-). Catalysed by dihydrolipoyl dehydrogenase: PC1_3566; 2-oxoglutarate dehydrogenase E2 component (dihydrolipoamide succinyltransferase): PC1_1237.
6-Deoxy-6-sulfo-D-fructose 1-phosphate <=> (2S)-3-Sulfolactaldehyde. 6-Deoxy-6-sulfo-D-fructose 1-phosphate <=> Glycerone phosphate + (2S)-3-Sulfolactaldehyde (R10760, EC 4.1.2.57). Catalysed by sulfofructosephosphate aldolase: PC1_1950.
Malonyl-[acyl-carrier protein] + Hexadecanoyl-[acp] <=> 3-Oxostearoyl-[acp]. Hexadecanoyl-[acp] + Malonyl-[acyl-carrier protein] <=> 3-Oxostearoyl-[acp] + Acyl-carrier protein + CO2 (R07762, EC 2.3.1.179, 2.3.1.41). Catalysed by 3-oxoacyl-[acyl-carrier-protein] synthase I: PC1_2805; 3-oxoacyl-[acyl-carrier-protein] synthase II: PC1_2501.
3-Oxostearoyl-[acp] <=> (3R)-3-Hydroxyoctadecanoyl-[acyl-carrier protein]. 3-Oxostearoyl-[acp] + NADPH + H+ <=> (3R)-3-Hydroxyoctadecanoyl-[acyl-carrier protein] + NADP+ (R07763, EC 1.1.1.100). Catalysed by 3-oxoacyl-[acyl-carrier protein] reductase: PC1_2503.
(3R)-3-Hydroxyoctadecanoyl-[acyl-carrier protein] <=> (2E)-Octadecenoyl-[acp]. (3R)-3-Hydroxyoctadecanoyl-[acyl-carrier protein] <=> (2E)-Octadecenoyl-[acp] + H2O (R07764, EC 2.3.1.-, 4.2.1.-). Catalysed by 3-hydroxyacyl-[acyl-carrier-protein] dehydratase: PC1_0952.
(2E)-Octadecenoyl-[acp] <=> Octadecanoyl-[acyl-carrier protein]. (2E)-Octadecenoyl-[acp] + NADH + H+ <=> Octadecanoyl-[acyl-carrier protein] + NAD+ (R07765, EC 1.3.1.9). Catalysed by enoyl-[acyl-carrier protein] reductase I: PC1_2347.
Octanoic acid <=> [Lipoyl-carrier protein E2]-N6-octanoyl-L-lysine. ATP + Octanoic acid + Lipoyl-carrier protein E2 <=> [Lipoyl-carrier protein E2]-N6-octanoyl-L-lysine + AMP + Diphosphate (R12429, EC 6.3.1.20). Catalysed by lipoate---protein ligase: PC1_2465.
Retinol <=> Retinal. Retinol + NAD+ <=> Retinal + NADH + H+ (R02124, EC 1.1.1.1). Catalysed by S-(hydroxymethyl)glutathione dehydrogenase / alcohol dehydrogenase: PC1_1667; alcohol dehydrogenase, propanol-preferring: PC1_2984.
CoA <=> Acyl-carrier protein. CoA + Apo-[acyl-carrier protein] <=> Adenosine 3',5'-bisphosphate + Acyl-carrier protein (R01625, EC 2.7.8.7). Catalysed by holo-[acyl-carrier protein] synthase: PC1_3067; enterobactin synthetase component D / holo-[acyl-carrier protein] synthase: PC1_0459.
Acyl-carrier protein <=> Pantetheine 4'-phosphate. Acyl-carrier protein + H2O <=> Pantetheine 4'-phosphate + Apo-[acyl-carrier protein] (R01623, EC 3.1.4.14). Catalysed by acyl carrier protein phosphodiesterase: PC1_1017.
Pantetheine 4'-phosphate <=> Dephospho-CoA. Dephospho-CoA + H2O <=> Pantetheine 4'-phosphate + AMP (R03036, EC 3.6.1.9). Catalysed by nucleoside triphosphate diphosphatase: PC1_3388.
Butanoyl-CoA <=> Acetoacetyl-CoA. Butanoyl-CoA + Acetoacetate <=> Butanoic acid + Acetoacetyl-CoA (R01365, EC 2.8.3.9). Catalysed by acetate CoA/acetoacetate CoA-transferase alpha subunit: PC1_1162; acetate CoA/acetoacetate CoA-transferase beta subunit: PC1_1161.
Acetoacetyl-CoA <=> Acetoacetate. Acetoacetyl-CoA + Acetate <=> Acetoacetate + Acetyl-CoA (R01359, EC 2.8.3.8). Catalysed by acetate CoA/acetoacetate CoA-transferase alpha subunit: PC1_1162; acetate CoA/acetoacetate CoA-transferase beta subunit: PC1_1161.
(S)-3-Hydroxybutanoyl-CoA <=> (R)-3-Hydroxybutanoyl-CoA (R03276, EC 5.1.2.3). Catalysed by 3-hydroxyacyl-CoA dehydrogenase / enoyl-CoA hydratase / 3-hydroxybutyryl-CoA epimerase: PC1_2821; 3-hydroxyacyl-CoA dehydrogenase / enoyl-CoA hydratase / 3-hydroxybutyryl-CoA epimerase / enoyl-CoA isomerase: PC1_4044.
3-Oxopropanoate <=> beta-Alanine. beta-Alanine + 2-Oxoglutarate <=> 3-Oxopropanoate + L-Glutamate (R00908, EC 2.6.1.19). Catalysed by 4-aminobutyrate aminotransferase: PC1_2233.
Propanoyl-CoA <=> Propanoyl phosphate. Propanoyl-CoA + Orthophosphate <=> Propanoyl phosphate + CoA (R00921, EC 2.3.1.8). Catalysed by phosphate acetyltransferase: PC1_2781.
Propanoyl-CoA <=> 2-Methylacetoacetyl-CoA. Propanoyl-CoA + Acetyl-CoA <=> CoA + 2-Methylacetoacetyl-CoA (R00927, EC 2.3.1.16). Catalysed by acetyl-CoA acyltransferase: PC1_2822, PC1_4045.
2,5-Dichloro-4-oxohex-2-enedioate <=> 2,5-Dichloro-carboxymethylenebut-2-en-4-olide. 2,5-Dichloro-carboxymethylenebut-2-en-4-olide + H2O <=> 2,5-Dichloro-4-oxohex-2-enedioate (R06835, EC 3.1.1.45). Catalysed by carboxymethylenebutenolidase: PC1_4070.
Fumarate <=> L-Aspartate. L-Aspartate <=> Fumarate + Ammonia (R00490, EC 4.3.1.1). Catalysed by aspartate ammonia-lyase: PC1_0398, PC1_0506.
L-Glutamate <=> L-Glutamine. L-Glutamine + H2O <=> L-Glutamate + Ammonia (R00256, EC 6.3.5.5). Catalysed by carbamoyl-phosphate synthase large subunit: PC1_3647; carbamoyl-phosphate synthase small subunit: PC1_3648.
2-Oxoglutaramate <=> 2-Oxoglutarate. 2-Oxoglutaramate + H2O <=> 2-Oxoglutarate + Ammonia (R00269, EC 3.5.1.3). Catalysed by omega-amidase: PC1_3305.
L-Glutamate <=> D-Glutamate (R00260, EC 5.1.1.3). Catalysed by glutamate racemase: PC1_0193.
2-Oxoglutarate <=> L-Glutamate. 2 L-Glutamate + NADP+ <=> L-Glutamine + 2-Oxoglutarate + NADPH + H+ (R00114, EC 1.4.1.13). Catalysed by glutamate synthase (NADPH) large chain: PC1_0299; glutamate synthase (NADPH) small chain: PC1_0298.
L-Glutamate <=> (S)-1-Pyrroline-5-carboxylate. (S)-1-Pyrroline-5-carboxylate + NAD+ + 2 H2O <=> L-Glutamate + NADH + H+ (R00707, EC 1.2.1.88). Catalysed by RHH-type transcriptional regulator, proline utilization regulon repressor / proline dehydrogenase / delta 1-pyrroline-5-carboxylate dehydrogenase: PC1_4017.
2-Hydroxy-3-oxopropanoate <=> 2-Dehydro-3-deoxy-D-glucarate. 2-Hydroxy-3-oxopropanoate + Pyruvate <=> 2-Dehydro-3-deoxy-D-glucarate (R03277, EC 4.1.2.20). Catalysed by 2-dehydro-3-deoxyglucarate aldolase: PC1_3394.
Glyoxylate <=> Glycolate. Glycolate + NADP+ <=> Glyoxylate + NADPH + H+ (R00465, EC 1.1.1.79). Catalysed by glyoxylate/hydroxypyruvate/2-ketogluconate reductase: PC1_4173.
(4R)-4-Hydroxy-2-oxoglutarate <=> L-erythro-4-Hydroxyglutamate. L-erythro-4-Hydroxyglutamate + 2-Oxoglutarate <=> (4R)-4-Hydroxy-2-oxoglutarate + L-Glutamate (R05052, EC 2.6.1.1). Catalysed by aspartate aminotransferase: PC1_1783.
L-erythro-4-Hydroxyglutamate <=> L-1-Pyrroline-3-hydroxy-5-carboxylate. L-1-Pyrroline-3-hydroxy-5-carboxylate + NAD+ + 2 H2O <=> L-erythro-4-Hydroxyglutamate + NADH + H+ (R04444, EC 1.2.1.88). Catalysed by RHH-type transcriptional regulator, proline utilization regulon repressor / proline dehydrogenase / delta 1-pyrroline-5-carboxylate dehydrogenase: PC1_4017.
L-erythro-4-Hydroxyglutamate <=> L-1-Pyrroline-3-hydroxy-5-carboxylate. L-1-Pyrroline-3-hydroxy-5-carboxylate + NADP+ + 2 H2O <=> L-erythro-4-Hydroxyglutamate + NADPH + H+ (R04445, EC 1.2.1.88). Catalysed by RHH-type transcriptional regulator, proline utilization regulon repressor / proline dehydrogenase / delta 1-pyrroline-5-carboxylate dehydrogenase: PC1_4017.

Name of this pathway: Metabolic pathways - Pectobacterium carotovorum subsp. carotovorum PC1
KEGG pathway pct01100
